Cardiolipin Biosynthesis CL(a-13:0/i-17:0/i-21:0/i-16:0)[rac] (SMP0454130)

Organism: Homo sapiens
Category: Metabolite Pathway / Metabolic

Reactions among these elements
1. Dihydroxyacetone phosphate + NADH => Glycerol 3-phosphate + NAD; catalyst: Glycerol-3-phosphate dehydrogenase [NAD(+)], cytoplasmic (GPD1)
2. Anteisotridecanoyl-CoA + Glycerol 3-phosphate => Coenzyme A + LysoPA(a-13:0/0:0); catalyst: Glycerol-3-phosphate acyltransferase (GPAM)
3. LysoPA(a-13:0/0:0) + Isoheptadecanoyl-CoA => PA(a-13:0/i-17:0) + Coenzyme A; catalyst: 1-Acyl-sn-glycerol-3-phosphate acyltransferase epsilon (AGPAT5)
4. Cytidine triphosphate + PA(a-13:0/i-17:0) => Pyrophosphate + CDP-DG(a-13:0/i-17:0); catalyst: Phosphatidate cytidylyltransferase 2 (CDS2)
5. CDP-DG(a-13:0/i-17:0) + Glycerol 3-phosphate => PGP(a-13:0/i-17:0) + Cytidine monophosphate; catalyst: CDP-diacylglycerol--glycerol-3-phosphate 3-phosphatidyltransferase, mitochondrial (PGS1)

Proteins
Glycerol-3-phosphate dehydrogenase [NAD(+)], cytoplasmic (GPD1, P21695); 1-Acyl-sn-glycerol-3-phosphate acyltransferase epsilon (AGPAT5, Q9NUQ2); Phosphatidate cytidylyltransferase 2 (CDS2, O95674); CDP-diacylglycerol--glycerol-3-phosphate 3-phosphatidyltransferase, mitochondrial (PGS1, Q32NB8); Phosphatidylglycerophosphatase and protein-tyrosine phosphatase 1 (PTPMT1, Q8WUK0); Cardiolipin synthase (CRLS1, Q9UJA2); Glycerol-3-phosphate acyltransferase

Genes in the diagram
GPAM

Metabolites
Anteisotridecanoyl-CoA; CDP-DG(a-13:0/i-17:0); CDP-DG(i-21:0/i-16:0); Coenzyme A; Cytidine monophosphate; Cytidine triphosphate; Dihydroxyacetone phosphate; Glycerol 3-phosphate; Hydrogen Ion; Isoheptadecanoyl-CoA; LysoPA(a-13:0/0:0); NAD; NADH; PA(a-13:0/i-17:0); PG(16:0/16:0); PGP(a-13:0/i-17:0); Phosphate; Pyrophosphate; Water

Summary
Cardiolipin (CL) is an important component of the inner mitochondrial membrane where it constitutes about 20% of the total lipid composition. It is essential for the optimal function of numerous enzymes that are involved in mitochondrial energy metabolism (Wikipedia). Cardiolipin biosynthesis occurs mainly in the mitochondria, but there also exists an alternative synthesis route for CDP-diacylglycerol that takes place in the endoplasmic reticulum. This second route may supplement this pathway. All membrane-localized enzymes are coloured dark green in the image. First, dihydroxyacetone phosphate (or glycerone phosphate) from glycolysis is used by the cytosolic enzyme glycerol-3-phosphate dehydrogenase [NAD(+)] to synthesize sn-glycerol 3-phosphate. Second, the mitochondrial outer membrane enzyme glycerol-3-phosphate acyltransferase esterifies an acyl-group to the sn-1 position of sn-glycerol 3-phosphate to form 1-acyl-sn-glycerol 3-phosphate (lysophosphatidic acid or LPA). Third, the enzyme 1-acyl-sn-glycerol-3-phosphate acyltransferase converts LPA into phosphatidic acid (PA or 1,2-diacyl-sn-glycerol 3-phosphate) by esterifying an acyl-group to the sn-2 position of the glycerol backbone. PA is then transferred to the inner mitochondrial membrane to continue cardiolipin synthesis. Fourth, magnesium-dependent phosphatidate cytidylyltransferase catalyzes the conversion of PA into CDP-diacylglycerol. Fifth, CDP-diacylglycerol--glycerol-3-phosphate 3-phosphatidyltransferase synthesizes phosphatidylglycerophosphate (PGP). Sixth, phosphatidylglycerophosphatase and protein-tyrosine phosphatase dephosphorylates PGP to form phosphatidylglycerol (PG). Last, cardiolipin synthase catalyzes the synthesis of cardiolipin by transferring a phosphatidyl group from a second CDP-diacylglycerol to PG. It requires a divalent metal cation cofactor.

References
PMID 16678169, PMID 21173190, PMID 22409430, PMID 16460752, PMID 24549054, PMID 7772607, PMID 14702039, PMID 17974005